Fatty acid biosynthesis in an organism or community that the file does not name
Subsystem of Model Exported from COBRA Toolbox (ashi198/GSMM_internship), a genome-scale metabolic model of an organism or community that the file does not name. It holds 45 reactions and 22 genes.

reaction | equation | compartment | EC | gene rule | PMID
R00742: acetyl-CoA:carbon-dioxide ligase (ADP-forming) | ATP + Acetyl-CoA + HCO3- <-> ADP + Orthophosphate + Malonyl-CoA | unknownCompartment1 | - | WP_017104594.1 or WP_017107195.1 or WP_017106162.1 or WP_102299284.1 | -
R01626: Malonyl-CoA:[acyl-carrier-protein] S-malonyltransferase | Malonyl-CoA + Acyl-carrier protein <-> CoA + Malonyl-[acyl-carrier protein] | unknownCompartment1 | - | WP_102295256.1 | -
R04355: Acyl-[acyl-carrier-protein]:malonyl-[acyl-carrier-protein] C-acyltransferase (decarboxylating) | Malonyl-[acyl-carrier protein] + Acetyl-[acyl-carrier protein] <-> CO2 + Acyl-carrier protein + Acetoacetyl-[acp] | unknownCompartment1 | - | WP_010436883.1 or WP_102276398.1 | -
R04726: dodecanoyl-[acyl-carrier-protein]:malonyl-[acyl-carrier-protein] C-acyltransferase (decarboxylating) | Malonyl-[acyl-carrier protein] + Dodecanoyl-[acyl-carrier protein] <-> CO2 + Acyl-carrier protein + 3-Oxotetradecanoyl-[acp] | unknownCompartment1 | - | WP_010436883.1 or WP_102276398.1 | -
R04952: butyryl-[acyl-carrier protein]:malonyl-[acyl-carrier-protein] C-acyltransferase (decarboxylating) | Malonyl-[acyl-carrier protein] + Butyryl-[acp] <-> CO2 + Acyl-carrier protein + 3-Oxohexanoyl-[acp] | unknownCompartment1 | - | WP_010436883.1 or WP_102276398.1 | -
R04957: hexanoyl-[acyl-carrier protein]:malonyl-[acyl-carrier-protein] C-acyltransferase (decarboxylating) | Malonyl-[acyl-carrier protein] + Hexanoyl-[acp] <-> CO2 + Acyl-carrier protein + 3-Oxooctanoyl-[acp] | unknownCompartment1 | - | WP_010436883.1 or WP_102276398.1 | -
R04960: Octanoyl-[acyl-carrier protein]:malonyl-[acyl-carrier-protein] C-acyltransferase (decarboxylating) | Malonyl-[acyl-carrier protein] + Octanoyl-[acp] <-> CO2 + Acyl-carrier protein + 3-Oxodecanoyl-[acp] | unknownCompartment1 | - | WP_010436883.1 or WP_102276398.1 | -
R04963: Decanoyl-[acyl-carrier protein]:malonyl-[acyl-carrier-protein] C-acyltransferase (decarboxylating) | Malonyl-[acyl-carrier protein] + Decanoyl-[acp] <-> CO2 + Acyl-carrier protein + 3-Oxododecanoyl-[acp] | unknownCompartment1 | - | WP_010436883.1 or WP_102276398.1 | -
R04968: Tetradecanoyl-[acyl-carrier protein]:malonyl-[acyl-carrier-protein] C-acyltransferase (decarboxylating) | Malonyl-[acyl-carrier protein] + Tetradecanoyl-[acp] <-> CO2 + Acyl-carrier protein + 3-Oxohexadecanoyl-[acp] | unknownCompartment1 | - | WP_010436883.1 or WP_102276398.1 | -
R07762: 3oxoacyl-acp synthase (c18:0) | Malonyl-[acyl-carrier protein] + Hexadecanoyl-[acp] <-> CO2 + Acyl-carrier protein + 3-Oxostearoyl-[acp] | unknownCompartment1 | - | WP_010436883.1 or WP_102276398.1 | -
R07763: 3oxoacyl-acp reductase (c18:0) | NADPH + H+ + 3-Oxostearoyl-[acp] <-> NADP+ + (3R)-3-Hydroxyoctadecanoyl-[acyl-carrier protein] | unknownCompartment1 | - | WP_029223568.1 or WP_102300288.1 | -
R07764: 3hydroxyacyl-acp dehydratase (c18:0) | (3R)-3-Hydroxyoctadecanoyl-[acyl-carrier protein] <-> H2O + (2E)-Octadecenoyl-[acp] | unknownCompartment1 | - | WP_017107190.1 | -
R04543: (3R)-3-hydroxypalmitoyl-[acyl-carrier-protein]:NADP+ oxidoreductase | NADP+ + (3R)-3-Hydroxypalmitoyl-[acyl-carrier protein] <-> NADPH + H+ + 3-Oxohexadecanoyl-[acp] | unknownCompartment1 | - | WP_029223568.1 or WP_102300288.1 | -
R04964: (3R)-3-hydroxydodecanoyl-[acyl-carrier-protein]:NADP+ oxidoreductase | NADP+ + (3R)-3-Hydroxydodecanoyl-[acyl-carrier protein] <-> NADPH + H+ + 3-Oxododecanoyl-[acp] | unknownCompartment1 | - | WP_029223568.1 or WP_102300288.1 | -
R04534: (3R)-3-hydroxydecanoyl-[acyl-carrier-protein]:NADP+ oxidoreductase | NADP+ + (3R)-3-Hydroxydecanoyl-[acyl-carrier protein] <-> NADPH + 3-Oxodecanoyl-[acp] | unknownCompartment1 | - | WP_029223568.1 or WP_102300288.1 | -
R04536: (3R)-3-hydroxyoctanoyl-[acyl-carrier-protein]:NADP+ oxidoreductase | NADP+ + (3R)-3-Hydroxyoctanoyl-[acyl-carrier protein] <-> NADPH + H+ + 3-Oxooctanoyl-[acp] | unknownCompartment1 | - | WP_029223568.1 or WP_102300288.1 | -
R04953: (3R)-3-hydroxyhexanoyl-[acyl-carrier-protein]:NADP+ oxidoreductase | NADP+ + (3R)-3-Hydroxyhexanoyl-[acyl-carrier protein] <-> NADPH + H+ + 3-Oxohexanoyl-[acp] | unknownCompartment1 | - | WP_029223568.1 or WP_102300288.1 | -
R04566: (3R)-3-hydroxytetradecanoyl-[acyl-carrier-protein]:NADP+ oxidoreductase | NADP+ + (3R)-3-Hydroxytetradecanoyl-[acyl-carrier protein] <-> NADPH + H+ + 3-Oxotetradecanoyl-[acp] | unknownCompartment1 | - | WP_029223568.1 or WP_102300288.1 | -
R04533: (3R)-3-hydroxybutanoyl-[acyl-carrier protein]:NADP+ oxidoreductase | NADP+ + (3R)-3-Hydroxybutanoyl-[acyl-carrier protein] <-> NADPH + H+ + Acetoacetyl-[acp] | unknownCompartment1 | - | WP_029223568.1 or WP_102300288.1 | -
R10707: acetyl-CoA:malonyl-[acyl-carrier protein] C-acetyltransferase (decarboxylating) | Acetyl-CoA + Malonyl-[acyl-carrier protein] <-> CoA + CO2 + Acetoacetyl-[acp] | unknownCompartment1 | - | WP_010437276.1 or WP_102281535.1 | -
R01280: Palmitate:CoA ligase (AMP-forming) | ATP + CoA + Hexadecanoic acid <-> Diphosphate + AMP + Palmitoyl-CoA | unknownCompartment1 | - | WP_102298739.1 or WP_102298389.1 | -
R01403: acyl-[acyl-carrier-protein]:NAD+ oxidoreductase | NAD+ + Acyl-[acyl-carrier protein] <-> NADH + H+ + trans-2,3-Dehydroacyl-[acyl-carrier protein] | unknownCompartment1 | - | WP_029223635.1 or WP_102296129.1 | -
R01404: acyl-[acyl-carrier protein]:NADP+ oxidoreductase | NADP+ + Acyl-[acyl-carrier protein] <-> NADPH + H+ + trans-2,3-Dehydroacyl-[acyl-carrier protein] | unknownCompartment1 | - | WP_029223568.1 or WP_102300145.1 or WP_102300288.1 or WP_102294884.1 or WP_102299950.1 or WP_029223616.1 | -
R04428: (3R)-3-hydroxybutanoyl-[acyl-carrier-protein] hydro-lyase | (3R)-3-Hydroxybutanoyl-[acyl-carrier protein] <-> H2O + But-2-enoyl-[acyl-carrier protein] | unknownCompartment1 | - | WP_029223508.1 or WP_017107190.1 or WP_017090514.1 | -
R04429: butyryl-[acp]:NAD+ trans-2-oxidoreductase | NAD+ + Butyryl-[acp] <-> NADH + H+ + But-2-enoyl-[acyl-carrier protein] | unknownCompartment1 | - | WP_029223635.1 or WP_102296129.1 | -
R04430: butyryl-[acp]:NADP+ trans-2-oxidoreductase | NADP+ + Butyryl-[acp] <-> NADPH + H+ + But-2-enoyl-[acyl-carrier protein] | unknownCompartment1 | - | WP_029223568.1 or WP_102300145.1 or WP_102300288.1 or WP_102294884.1 or WP_102299950.1 or WP_029223616.1 | -
R04535: (3R)-3-hydroxydecanoyl-[acyl-carrier-protein] hydro-lyase | (3R)-3-Hydroxydecanoyl-[acyl-carrier protein] <-> H2O + trans-Dec-2-enoyl-[acp] | unknownCompartment1 | - | WP_029223508.1 or WP_017107190.1 or WP_017090514.1 | -
R04961: decanoyl-[acp]:NAD+ trans-2-oxidoreductase | NAD+ + Decanoyl-[acp] <-> NADH + H+ + trans-Dec-2-enoyl-[acp] | unknownCompartment1 | - | WP_029223635.1 or WP_102296129.1 | -
R04962: decanoyl-[acp]:NADP+ trans-2-oxidoreductase | NADP+ + Decanoyl-[acp] <-> NADPH + H+ + trans-Dec-2-enoyl-[acp] | unknownCompartment1 | - | WP_029223568.1 or WP_102300145.1 or WP_102300288.1 or WP_102294884.1 or WP_102299950.1 or WP_029223616.1 | -
R07639: decenoyl-[acyl-carrier-protein] Delta2-trans-Delta3-cis-isomerase | trans-Dec-2-enoyl-[acp] <-> cis-Dec-3-enoyl-[acp] | unknownCompartment1 | - | WP_029223508.1 | -
R04537: (3R)-3-hydroxyoctanoyl-[acyl-carrier-protein] hydro-lyase | (3R)-3-Hydroxyoctanoyl-[acyl-carrier protein] <-> H2O + trans-Oct-2-enoyl-[acp] | unknownCompartment1 | - | WP_029223508.1 or WP_017107190.1 or WP_017090514.1 | -
R04958: octanoyl-[acp]:NAD+ trans-2-oxidoreductase | NAD+ + Octanoyl-[acp] <-> NADH + H+ + trans-Oct-2-enoyl-[acp] | unknownCompartment1 | - | WP_029223635.1 or WP_102296129.1 | -
R04959: octanoyl-[acp]:NADP+ trans-2-oxidoreductase | NADP+ + Octanoyl-[acp] <-> NADPH + H+ + trans-Oct-2-enoyl-[acp] | unknownCompartment1 | - | WP_029223568.1 or WP_102300145.1 or WP_102300288.1 or WP_102294884.1 or WP_102299950.1 or WP_029223616.1 | -
R04544: (3R)-3-hydroxypalmitoyl-[acyl-carrier-protein] hydro-lyase | (3R)-3-Hydroxypalmitoyl-[acyl-carrier protein] <-> H2O + trans-Hexadec-2-enoyl-[acp] | unknownCompartment1 | - | WP_029223508.1 or WP_017107190.1 or WP_017090514.1 | -
R04969: hexadecanoyl-[acp]:NAD+ trans-2-oxidoreductase | NAD+ + Hexadecanoyl-[acp] <-> NADH + H+ + trans-Hexadec-2-enoyl-[acp] | unknownCompartment1 | - | WP_029223635.1 or WP_102296129.1 | -
R04970: hexadecanoyl-[acp]:NADP+ trans-2-oxidoreductase | NADP+ + Hexadecanoyl-[acp] <-> NADPH + H+ + trans-Hexadec-2-enoyl-[acp] | unknownCompartment1 | - | WP_029223568.1 or WP_102300145.1 or WP_102300288.1 or WP_102294884.1 or WP_102299950.1 or WP_029223616.1 | -
R04568: (3R)-3-hydroxytetradecanoyl-[acyl-carrier-protein] hydro-lyase | (3R)-3-Hydroxytetradecanoyl-[acyl-carrier protein] <-> H2O + trans-Tetradec-2-enoyl-[acp] | unknownCompartment1 | - | WP_029223508.1 or WP_017107190.1 or WP_017090514.1 | -
R04966: tetradecanoyl-[acp]:NAD+ trans-2-oxidoreductase | NAD+ + Tetradecanoyl-[acp] <-> NADH + H+ + trans-Tetradec-2-enoyl-[acp] | unknownCompartment1 | - | WP_029223635.1 or WP_102296129.1 | -
R04967: tetradecanoyl-[acp]:NADP+ trans-2-oxidoreductase | NADP+ + Tetradecanoyl-[acp] <-> NADPH + H+ + trans-Tetradec-2-enoyl-[acp] | unknownCompartment1 | - | WP_029223568.1 or WP_102300145.1 or WP_102300288.1 or WP_102294884.1 or WP_102299950.1 or WP_029223616.1 | -
R04724: dodecanoyl-[acp]:NAD+ trans-2-oxidoreductase | NAD+ + Dodecanoyl-[acyl-carrier protein] <-> NADH + H+ + trans-Dodec-2-enoyl-[acp] | unknownCompartment1 | - | WP_029223635.1 or WP_102296129.1 | -
R04725: dodecanoyl-[acp]:NADP+ trans-2-oxidoreductase | NADP+ + Dodecanoyl-[acyl-carrier protein] <-> NADPH + H+ + trans-Dodec-2-enoyl-[acp] | unknownCompartment1 | - | WP_029223568.1 or WP_102300145.1 or WP_102300288.1 or WP_102294884.1 or WP_102299950.1 or WP_029223616.1 | -
R04965: (3R)-3-hydroxydodecanoyl-[acyl-carrier-protein] hydro-lyase | (3R)-3-Hydroxydodecanoyl-[acyl-carrier protein] <-> H2O + trans-Dodec-2-enoyl-[acp] | unknownCompartment1 | - | WP_029223508.1 or WP_017107190.1 or WP_017090514.1 | -
R04954: (3R)-3-hydroxyhexanoyl-[acyl-carrier-protein] hydro-lyase | (3R)-3-Hydroxyhexanoyl-[acyl-carrier protein] <-> H2O + trans-Hex-2-enoyl-[acp] | unknownCompartment1 | - | WP_029223508.1 or WP_017107190.1 or WP_017090514.1 | -
R04955: hexanoyl-[acp]:NAD+ trans-2-oxidoreductase | NAD+ + Hexanoyl-[acp] <-> NADH + H+ + trans-Hex-2-enoyl-[acp] | unknownCompartment1 | - | WP_029223635.1 or WP_102296129.1 | -
R04956: hexanoyl-[acp]:NADP+ trans-2-oxidoreductase | NADP+ + Hexanoyl-[acp] <-> NADPH + H+ + trans-Hex-2-enoyl-[acp] | unknownCompartment1 | - | WP_029223568.1 or WP_102300145.1 or WP_102300288.1 or WP_102294884.1 or WP_102299950.1 or WP_029223616.1 | -

Genes: WP_017104594.1, WP_017107195.1, WP_017106162.1, WP_102299284.1, WP_102298739.1, WP_102298389.1, WP_029223635.1, WP_102296129.1, WP_029223568.1, WP_102300145.1, WP_102300288.1, WP_102294884.1, WP_102299950.1, WP_029223616.1, WP_102295256.1, WP_010436883.1, WP_102276398.1, WP_029223508.1, WP_017107190.1, WP_017090514.1, WP_010437276.1, WP_102281535.1